glyoxylate assimilation in [Clostridium] innocuum
Subsystem of I46 (AGStecher/OMM12-Resource), a genome-scale metabolic model of [Clostridium] innocuum. It holds 4 reactions and 4 genes.

1. 3-Hydroxypropionyl-CoA hydro-lyase (rxn02181_c0), EC 4.2.1.116
   3-Hydroxypropanoyl-CoA ⇌ H2O + Acrylyl-CoA  (cytosol)
   Genes: QQR26031_1

2. Acetyl-CoA carbon-dioxide ligase (rxn05321_c0), EC 2.1.3.15
   Acetyl-CoA + carboxybiotin → Malonyl-CoA + BIOT  (cytosol)
   Genes: QQR25548_1 and QQR25549_1

3. biotin-carboxyl-carrier-protein:carbon-dioxide ligase (ADP-forming) (rxn06672_c0), EC 6.3.4.14
   ATP + H2CO3 + Holo-[carboxylase] → Phosphate + H+ + ADP + Carboxybiotin-carboxyl-carrier protein  (cytosol)
   Genes: QQR25547_1

4. Acetyl-CoA:carbon-dioxide ligase (ADP-forming) (rxn06673_c0), EC 2.1.3.15
   Acetyl-CoA + Carboxybiotin-carboxyl-carrier protein → Malonyl-CoA + Holo-[carboxylase]  (cytosol)
   Genes: QQR25548_1 and QQR25549_1

Genes: QQR26031_1, QQR25548_1, QQR25549_1, QQR25547_1